Vitamins and Cofactor Biosynthesis in an organism or community that the file does not name
Subsystem of NT5045 (franciscozorrilla/melanie_screen_GEMs), a genome-scale metabolic model of an organism or community that the file does not name. It holds 4 reactions and 2 genes.
The model file names no subsystems; reactions are grouped by the subsystem or pathway that their identifiers have in BiGG, VMH, KEGG or MetaCyc, so a group may be only a fragment of its pathway.

1. Acyl Carrier Protein Synthase (ACPS), EC 3.6.1.-
   CoA + H2O → 2 H+ + Pantetheine 4'-phosphate + Adenosine 3',5'-bisphosphate  (cytosol)

2. Phosphopantothenate-cysteine ligase (PPNCL), EC 6.3.2.5
   D-4'-Phosphopantothenate + CTP + L-Cysteine → N-((R)-4-Phosphopantothenoyl)-L-cysteine + CDP + H+ + Phosphate  (cytosol)

3. Oxygen Independent coproporphyrinogen-III oxidase (CPPPGOAN2)
   2 S-Adenosyl-L-methionine + Coproporphyrinogen III + 2 NADPH + 2 Ferredoxin (oxidized form 4:2) → 2 CO2 + 2 5'-Deoxyadenosine + 2 H+ + 2 L-Methionine + 2 NADP+ + Protoporphyrinogen IX + 2 Ferredoxin (reduced form 4:2)  (cytosol)
   Genes: NZ_NNSR01000026_1_84

4. 2C-methyl-D-erythritol 2,4 cyclodiphosphate dehydratase (MECDPDH4)
   2-C-methyl-D-erythritol 2,4-cyclodiphosphate + H+ + Ferredoxin (reduced form 4:2) → 1-hydroxy-2-methyl-2-(E)-butenyl 4-diphosphate + H2O + Ferredoxin (oxidized form 4:2)  (cytosol)
   Genes: NZ_NNSR01000026_1_44